One subsystem of Brevundimonas-naejangsanensis (paromita98/RECONSTRUCTION-OF-GENOME-SCALE-METABOLIC-MODEL), a genome-scale metabolic model of Brevundimonas naejangsanensis: 57 reactions and 9 genes.

1. Dodecanoyl-[acyl-carrier protein]:malonyl-CoA C-acyltransferase(decarboxylating, oxoacyl- and enoyl-reducing), EC 2.3.1.86
   H+ + NADH + (2E)-Dodecenoyl-[acp] -> NAD + Dodecanoyl-ACP  (cytosol)
   Genes: NZ_CP032707_1_1225646_1224900 or NZ_CP032707_1_187914_189416 or NZ_CP032707_1_2546047_2547633

2. dodecanoyl-[acyl-carrier-protein]:malonyl-[acyl-carrier-protein] C-acyltransferase (decarboxylating), EC 2.3.1.179, 2.3.1.41
   H+ + Dodecanoyl-ACP + Malonyl-acyl-carrierprotein- -> CO2 + 3-oxotetradecanoyl-acp + ACP  (cytosol)
   Genes: NZ_CP032707_1_187914_189416 or NZ_CP032707_1_2507340_2506090 or NZ_CP032707_1_2546047_2547633 or NZ_CP032707_1_2792809_2791844 or NZ_CP032707_1_32510_31239 or NZ_CP032707_1_981574_982797

3. (3R)-3-Hydroxytetradecanoyl-[acyl-carrier-protein]:NADP+ oxidoreductase, EC 2.3.1.86
   NADP + HMA <-> H+ + NADPH + 3-oxotetradecanoyl-acp  (cytosol)
   Genes: NZ_CP032707_1_187914_189416 or NZ_CP032707_1_2546047_2547633 or NZ_CP032707_1_33795_33058

4. (3R)-3-Hydroxybutanoyl-[acyl-carrier-protein] hydro-lyase, EC 4.2.1.59, 4.2.1.58, 4.2.1.60, 4.2.1.61
   (R)-3-Hydroxybutanoyl-[acyl-carrier protein] -> H2O + But-2-enoyl-[acyl-carrier protein]  (cytosol)
   Genes: NZ_CP032707_1_980989_981471

5. Butyryl-[acyl-carrier protein]:malonyl-CoA C-acyltransferase(decarboxylating, oxoacyl- and enoyl-reducing), EC 2.3.1.86
   H+ + NADH + But-2-enoyl-[acyl-carrier protein] -> NAD + Butyryl-ACP  (cytosol)
   Genes: NZ_CP032707_1_1225646_1224900 or NZ_CP032707_1_187914_189416 or NZ_CP032707_1_2546047_2547633

6. butyryl-[acyl-carrier protein]:malonyl-[acyl-carrier-protein] C-acyltransferase (decarboxylating), EC 2.3.1.179, 2.3.1.41
   H+ + Butyryl-ACP + Malonyl-acyl-carrierprotein- -> CO2 + 3-Oxohexanoyl-[acp] + ACP  (cytosol)
   Genes: NZ_CP032707_1_187914_189416 or NZ_CP032707_1_2507340_2506090 or NZ_CP032707_1_2546047_2547633 or NZ_CP032707_1_2792809_2791844 or NZ_CP032707_1_32510_31239 or NZ_CP032707_1_981574_982797

7. (3R)-3-Hydroxyhexanoyl-[acyl-carrier-protein]:NADP+ oxidoreductase, EC 2.3.1.86
   NADP + D-3-Hydroxyhexanoyl-[acp] <-> H+ + NADPH + 3-Oxohexanoyl-[acp]  (cytosol)
   Genes: NZ_CP032707_1_187914_189416 or NZ_CP032707_1_2546047_2547633 or NZ_CP032707_1_33795_33058

8. 3-hydroxyacyl-[acyl-carrier-protein] dehydratase (n-C4:0), EC 4.2.1.59, 4.2.1.58, 4.2.1.60, 4.2.1.61
   (R)-3-Hydroxyacyl-[acyl-carrier protein] <-> H2O + But-2-enoyl-[acyl-carrier protein]  (cytosol)
   Genes: NZ_CP032707_1_980989_981471

9. (3R)-3-Hydroxybutanoyl-[acyl-carrier-protein] hydro-lyase, EC 2.3.1.86
   D-3-Hydroxyhexanoyl-[acp] <-> H2O + (2E)-Hexenoyl-[acp]  (cytosol)
   Genes: NZ_CP032707_1_187914_189416 or NZ_CP032707_1_2546047_2547633 or NZ_CP032707_1_980989_981471

10. Hexanoyl-[acyl-carrier protein]:malonyl-CoA C-acyltransferase(decarboxylating, oxoacyl- and enoyl-reducing), EC 2.3.1.86
   H+ + NADH + (2E)-Hexenoyl-[acp] -> NAD + Hexanoyl-ACP  (cytosol)
   Genes: NZ_CP032707_1_1225646_1224900 or NZ_CP032707_1_187914_189416 or NZ_CP032707_1_2546047_2547633

11. hexanoyl-[acyl-carrier protein]:malonyl-[acyl-carrier-protein] C-acyltransferase (decarboxylating), EC 2.3.1.179, 2.3.1.41
   H+ + Hexanoyl-ACP + Malonyl-acyl-carrierprotein- -> CO2 + 3-oxooctanoyl-acp + ACP  (cytosol)
   Genes: NZ_CP032707_1_187914_189416 or NZ_CP032707_1_2507340_2506090 or NZ_CP032707_1_2546047_2547633 or NZ_CP032707_1_2792809_2791844 or NZ_CP032707_1_32510_31239 or NZ_CP032707_1_981574_982797

12. (3R)-3-Hydroxyoctanoyl-[acyl-carrier-protein]:NADP+ oxidoreductase, EC 2.3.1.86
   NADP + (R)-3-Hydroxyoctanoyl-[acyl-carrier protein] <-> H+ + NADPH + 3-oxooctanoyl-acp  (cytosol)
   Genes: NZ_CP032707_1_187914_189416 or NZ_CP032707_1_2546047_2547633 or NZ_CP032707_1_33795_33058

13. (3R)-3-Hydroxypalmitoyl-[acyl-carrier-protein] hydro-lyase, EC 2.3.1.86
   R-3-hydroxypalmitoyl-acyl-carrierprotein- <-> H2O + (2E)-Hexadecenoyl-[acp]  (cytosol)
   Genes: NZ_CP032707_1_187914_189416 or NZ_CP032707_1_2546047_2547633 or NZ_CP032707_1_980989_981471

14. Hexadecanoyl-[acyl-carrier protein]:malonyl-CoA C-acyltransferase(decarboxylating, oxoacyl- and enoyl-reducing), EC 2.3.1.86
   H+ + NADH + (2E)-Hexadecenoyl-[acp] -> NAD + hexadecanoyl-acp  (cytosol)
   Genes: NZ_CP032707_1_1225646_1224900 or NZ_CP032707_1_187914_189416 or NZ_CP032707_1_2546047_2547633

15. trans hexadecenoyl-[acp] reductase, EC 1.3.1.9
   H+ + NADH + (2E)-Hexadecenoyl-[acp] -> NAD + Palmitoyl-ACP  (cytosol)
   Genes: NZ_CP032707_1_1225646_1224900

16. 3-oxoacyl-[acyl-carrier-protein] synthase (n-C18:0), EC 2.3.1.179, 2.3.1.41
   H+ + Malonyl-acyl-carrierprotein- + Palmitoyl-ACP -> CO2 + ACP + 3-Oxooctadecanoyl-[acyl-carrier protein]  (cytosol)
   Genes: NZ_CP032707_1_2507340_2506090 or NZ_CP032707_1_32510_31239 or NZ_CP032707_1_981574_982797

17. 3-oxoacyl-[acyl-carrier-protein] reductase (n-C18:0), EC 1.1.1.100
   H+ + NADPH + 3-Oxooctadecanoyl-[acyl-carrier protein] <-> NADP + R-3-Hydroxyoctadecanoyl-acyl-carrierprotein-  (cytosol)
   Genes: NZ_CP032707_1_33795_33058

18. 3-hydroxyacyl-[acyl-carrier-protein] dehydratase (n-C18:0), EC 4.2.1.59, 4.2.1.58, 4.2.1.60, 4.2.1.61
   R-3-Hydroxyoctadecanoyl-acyl-carrierprotein- -> H2O + trans-octadec-2-enoyl-[acyl-carrier protein]  (cytosol)
   Genes: NZ_CP032707_1_980989_981471

19. (3R)-3-Hydroxybutanoyl-[acyl-carrier-protein] hydro-lyase, EC 2.3.1.86
   (R)-3-Hydroxyoctanoyl-[acyl-carrier protein] -> H2O + (2E)-Octenoyl-[acp]  (cytosol)
   Genes: NZ_CP032707_1_187914_189416 or NZ_CP032707_1_2546047_2547633 or NZ_CP032707_1_980989_981471

20. Octanoyl-[acyl-carrier protein]:malonyl-CoA C-acyltransferase(decarboxylating, oxoacyl- and enoyl-reducing), EC 2.3.1.86
   H+ + NADH + (2E)-Octenoyl-[acp] -> NAD + Octanoyl-ACP  (cytosol)
   Genes: NZ_CP032707_1_1225646_1224900 or NZ_CP032707_1_187914_189416 or NZ_CP032707_1_2546047_2547633

21. Octanoyl-[acyl-carrier protein]:malonyl-[acyl-carrier-protein] C-acyltransferase (decarboxylating), EC 2.3.1.179, 2.3.1.41
   H+ + Octanoyl-ACP + Malonyl-acyl-carrierprotein- -> CO2 + 3-oxodecanoyl-acp + ACP  (cytosol)
   Genes: NZ_CP032707_1_187914_189416 or NZ_CP032707_1_2507340_2506090 or NZ_CP032707_1_2546047_2547633 or NZ_CP032707_1_2792809_2791844 or NZ_CP032707_1_32510_31239 or NZ_CP032707_1_981574_982797

22. (3R)-3-Hydroxydecanoyl-[acyl-carrier-protein]:NADP+ oxidoreductase, EC 2.3.1.86
   H+ + NADPH + 3-oxodecanoyl-acp -> NADP + (R)-3-Hydroxydecanoyl-[acyl-carrier protein]  (cytosol)
   Genes: NZ_CP032707_1_187914_189416 or NZ_CP032707_1_2546047_2547633 or NZ_CP032707_1_33795_33058

23. (3R)-3-Hydroxybutanoyl-[acyl-carrier-protein] hydro-lyase, EC 2.3.1.86
   (R)-3-Hydroxydecanoyl-[acyl-carrier protein] <-> H2O + (2E)-Decenoyl-[acp]  (cytosol)
   Genes: NZ_CP032707_1_187914_189416 or NZ_CP032707_1_2546047_2547633 or NZ_CP032707_1_980989_981471

24. Decanoyl-[acyl-carrier protein]:malonyl-CoA C-acyltransferase(decarboxylating, oxoacyl- and enoyl-reducing), EC 2.3.1.86
   H+ + NADH + (2E)-Decenoyl-[acp] -> NAD + Decanoyl-ACP  (cytosol)
   Genes: NZ_CP032707_1_1225646_1224900 or NZ_CP032707_1_187914_189416 or NZ_CP032707_1_2546047_2547633

25. Decanoyl-[acyl-carrier protein]:malonyl-[acyl-carrier-protein] C-acyltransferase (decarboxylating), EC 2.3.1.179, 2.3.1.41
   H+ + Decanoyl-ACP + Malonyl-acyl-carrierprotein- -> CO2 + 3-oxododecanoyl-acp + ACP  (cytosol)
   Genes: NZ_CP032707_1_187914_189416 or NZ_CP032707_1_2507340_2506090 or NZ_CP032707_1_2546047_2547633 or NZ_CP032707_1_2792809_2791844 or NZ_CP032707_1_32510_31239 or NZ_CP032707_1_981574_982797

26. (3R)-3-Hydroxydodecanoyl-[acyl-carrier-protein]:NADP+ oxidoreductase, EC 2.3.1.86
   NADP + D-3-Hydroxydodecanoyl-[acp] <-> H+ + NADPH + 3-oxododecanoyl-acp  (cytosol)
   Genes: NZ_CP032707_1_187914_189416 or NZ_CP032707_1_2546047_2547633 or NZ_CP032707_1_33795_33058

27. (3R)-3-Hydroxypalmitoyl-[acyl-carrier-protein] hydro-lyase, EC 2.3.1.86
   HMA <-> H2O + (2E)-Tetradecenoyl-[acp]  (cytosol)
   Genes: NZ_CP032707_1_187914_189416 or NZ_CP032707_1_2546047_2547633 or NZ_CP032707_1_980989_981471

28. Tetradecanoyl-[acyl-carrier protein]:malonyl-CoA C-acyltransferase(decarboxylating, oxoacyl- and enoyl-reducing), EC 2.3.1.86
   H+ + NADH + (2E)-Tetradecenoyl-[acp] -> NAD + Myristoyl-ACP  (cytosol)
   Genes: NZ_CP032707_1_1225646_1224900 or NZ_CP032707_1_187914_189416 or NZ_CP032707_1_2546047_2547633

29. Tetradecanoyl-[acyl-carrier protein]:malonyl-[acyl-carrier-protein] C-acyltransferase (decarboxylating), EC 2.3.1.179, 2.3.1.41
   H+ + Myristoyl-ACP + Malonyl-acyl-carrierprotein- -> CO2 + 3-oxohexadecanoyl-acp + ACP  (cytosol)
   Genes: NZ_CP032707_1_187914_189416 or NZ_CP032707_1_2507340_2506090 or NZ_CP032707_1_2546047_2547633 or NZ_CP032707_1_2792809_2791844 or NZ_CP032707_1_32510_31239 or NZ_CP032707_1_981574_982797

30. (3R)-3-Hydroxypalmitoyl-[acyl-carrier-protein]:NADP+ oxidoreductase, EC 2.3.1.86
   NADP + R-3-hydroxypalmitoyl-acyl-carrierprotein- <-> H+ + NADPH + 3-oxohexadecanoyl-acp  (cytosol)
   Genes: NZ_CP032707_1_187914_189416 or NZ_CP032707_1_2546047_2547633 or NZ_CP032707_1_33795_33058

31. (3R)-3-Hydroxybutanoyl-[acyl-carrier protein]:NADP+ oxidoreductase, EC 2.3.1.86
   NADP + (R)-3-Hydroxybutanoyl-[acyl-carrier protein] <-> H+ + NADPH + Acetoacetyl-ACP  (cytosol)
   Genes: NZ_CP032707_1_187914_189416 or NZ_CP032707_1_2546047_2547633 or NZ_CP032707_1_33795_33058

32. acyl-[acyl-carrier-protein]:NAD+ oxidoreductase, EC 1.3.1.9
   H+ + NADH + trans-2,3-Dehydroacyl-[acyl-carrier protein] -> NAD + Acyl-[acyl-carrier protein]  (cytosol)
   Genes: NZ_CP032707_1_1225646_1224900

33. (3R)-3-Hydroxypalmitoyl-[acyl-carrier protein] hydro-lyase, EC 4.2.1.59, 4.2.1.58, 4.2.1.60, 4.2.1.61
   R-3-hydroxypalmitoyl-acyl-carrierprotein- <-> H2O + 2-Hexadecenoyl-[acyl-carrier protein]  (cytosol)
   Genes: NZ_CP032707_1_980989_981471

34. rxn07579, EC 1.3.1.9
   H+ + NADH + (2E)-Octadecenoyl-[acp] -> NAD + Stearoyl-[acyl-carrier protein]  (cytosol)
   Genes: NZ_CP032707_1_1225646_1224900

35. 3-oxoacyl-[acyl-carrier-protein] synthase (n-C12:1), EC 2.3.1.179, 2.3.1.41
   H+ + Malonyl-acyl-carrierprotein- + cis-dec-3-enoyl-[acyl-carrier protein] -> CO2 + ACP + 3-oxo-cis-dodec-5-enoyl-[acyl-carrier protein]  (cytosol)
   Genes: NZ_CP032707_1_2507340_2506090 or NZ_CP032707_1_32510_31239 or NZ_CP032707_1_981574_982797

36. 3-oxoacyl-[acyl-carrier-protein] reductase (n-C12:1), EC 1.1.1.100
   H+ + NADPH + 3-oxo-cis-dodec-5-enoyl-[acyl-carrier protein] <-> NADP + (R)-3-hydroxy-cis-dodec-5-enoyl-[acyl-carrier protein]  (cytosol)
   Genes: NZ_CP032707_1_33795_33058

37. 3-hydroxyacyl-[acyl-carrier-protein] dehydratase (n-C12:1), EC 4.2.1.59, 4.2.1.58, 4.2.1.60, 4.2.1.61
   (R)-3-hydroxy-cis-dodec-5-enoyl-[acyl-carrier protein] -> H2O + trans-3-cis-5-dodecenoyl-[acyl-carrier protein]  (cytosol)
   Genes: NZ_CP032707_1_980989_981471

38. enoyl-[acyl-carrier-protein] reductase (NADH) (n-C12:1), EC 1.3.1.9
   H+ + NADH + trans-3-cis-5-dodecenoyl-[acyl-carrier protein] <-> NAD + cis-dodec-5-enoyl-[acyl-carrier protein]  (cytosol)
   Genes: NZ_CP032707_1_1225646_1224900

39. 3-oxoacyl-[acyl-carrier-protein] synthase (n-C14:1), EC 2.3.1.179, 2.3.1.41
   H+ + Malonyl-acyl-carrierprotein- + cis-dodec-5-enoyl-[acyl-carrier protein] -> CO2 + ACP + 3-oxo-cis-myristol-7-eoyl-[acyl-carrier protein]  (cytosol)
   Genes: NZ_CP032707_1_2507340_2506090 or NZ_CP032707_1_32510_31239 or NZ_CP032707_1_981574_982797

40. 3-oxoacyl-[acyl-carrier-protein] reductase (n-C14:1), EC 1.1.1.100
   H+ + NADPH + 3-oxo-cis-myristol-7-eoyl-[acyl-carrier protein] <-> NADP + (R)-3-hydroxy-cis-myristol-7-eoyl-[acyl-carrier protein]  (cytosol)
   Genes: NZ_CP032707_1_33795_33058

41. 3-hydroxyacyl-[acyl-carrier-protein] dehydratase (n-C14:1), EC 4.2.1.59, 4.2.1.58, 4.2.1.60, 4.2.1.61
   (R)-3-hydroxy-cis-myristol-7-eoyl-[acyl-carrier protein] -> H2O + trans-3-cis-7-myristoleoyl-[acyl-carrier protein]  (cytosol)
   Genes: NZ_CP032707_1_980989_981471

42. enoyl-[acyl-carrier-protein] reductase (NADH) (n-C14:1), EC 1.3.1.9
   H+ + NADH + trans-3-cis-7-myristoleoyl-[acyl-carrier protein] <-> NAD + Tetradecenoyl-ACP  (cytosol)
   Genes: NZ_CP032707_1_1225646_1224900

43. 3-oxoacyl-[acyl-carrier-protein] synthase (n-C16:1), EC 2.3.1.179, 2.3.1.41
   H+ + Malonyl-acyl-carrierprotein- + Tetradecenoyl-ACP -> CO2 + ACP + 3-oxo-cis-palm-9-eoyl-[acyl-carrier protein]  (cytosol)
   Genes: NZ_CP032707_1_2507340_2506090 or NZ_CP032707_1_32510_31239 or NZ_CP032707_1_981574_982797

44. 3-oxoacyl-[acyl-carrier-protein] reductase (n-C16:1), EC 1.1.1.100
   H+ + NADPH + 3-oxo-cis-palm-9-eoyl-[acyl-carrier protein] <-> NADP + (R)-3-hydroxy-cis-palm-9-eoyl-[acyl-carrier protein]  (cytosol)
   Genes: NZ_CP032707_1_33795_33058

45. 3-hydroxyacyl-[acyl-carrier-protein] dehydratase (n-C16:1), EC 4.2.1.59, 4.2.1.58, 4.2.1.60, 4.2.1.61
   (R)-3-hydroxy-cis-palm-9-eoyl-[acyl-carrier protein] -> H2O + trans-3-cis-9-palmitoleoyl-[acyl-carrier protein]  (cytosol)
   Genes: NZ_CP032707_1_980989_981471

46. enoyl-[acyl-carrier-protein] reductase (NADH) (n-C16:1), EC 1.3.1.9
   H+ + NADH + trans-3-cis-9-palmitoleoyl-[acyl-carrier protein] <-> NAD + Hexadecenoyl-ACP  (cytosol)
   Genes: NZ_CP032707_1_1225646_1224900

47. 3-oxoacyl-[acyl-carrier-protein] synthase (n-C18:1), EC 2.3.1.179, 2.3.1.41
   H+ + Malonyl-acyl-carrierprotein- + Hexadecenoyl-ACP -> CO2 + ACP + 3-oxo-cis-vacc-11-enoyl-[acyl-carrier protein]  (cytosol)
   Genes: NZ_CP032707_1_2507340_2506090 or NZ_CP032707_1_32510_31239 or NZ_CP032707_1_981574_982797

48. 3-oxoacyl-[acyl-carrier-protein] reductase (n-C18:1), EC 1.1.1.100
   H+ + NADPH + 3-oxo-cis-vacc-11-enoyl-[acyl-carrier protein] <-> NADP + (R)-3-hydroxy-cis-vacc-11-enoyl-[acyl-carrier protein]  (cytosol)
   Genes: NZ_CP032707_1_33795_33058

49. 3-hydroxyacyl-[acyl-carrier-protein] dehydratase (n-C18:1), EC 4.2.1.59, 4.2.1.58, 4.2.1.60, 4.2.1.61
   (R)-3-hydroxy-cis-vacc-11-enoyl-[acyl-carrier protein] -> H2O + trans-3-cis-11-vacceoyl-[acyl-carrier protein]  (cytosol)
   Genes: NZ_CP032707_1_980989_981471

50. enoyl-[acyl-carrier-protein] reductase (NADH) (n-C18:1), EC 1.3.1.9
   H+ + NADH + trans-3-cis-11-vacceoyl-[acyl-carrier protein] <-> NAD + Octadecenoyl-ACP  (cytosol)
   Genes: NZ_CP032707_1_1225646_1224900

51. b-ketoacyl synthetase (Iso-C14:0), EC 2.3.1.179, 2.3.1.41
   12 H+ + 8 NADPH + 4 Malonyl-acyl-carrierprotein- + Iso-C6:0 ACP -> 4 H2O + 4 CO2 + 8 NADP + 4 ACP + Iso-C14:0 ACP  (cytosol)
   Genes: NZ_CP032707_1_2507340_2506090 or NZ_CP032707_1_32510_31239 or NZ_CP032707_1_981574_982797

52. b-ketoacyl synthetase (Iso-C15:0), EC 2.3.1.179, 2.3.1.41
   12 H+ + 8 NADPH + 4 Malonyl-acyl-carrierprotein- + Iso-C7:0 ACP -> 4 H2O + 4 CO2 + 8 NADP + 4 ACP + iso-C15:0 ACP  (cytosol)
   Genes: NZ_CP032707_1_2507340_2506090 or NZ_CP032707_1_32510_31239 or NZ_CP032707_1_981574_982797

53. b-ketoacyl synthetase (C15:0), EC 2.3.1.179, 2.3.1.41
   15 H+ + 10 NADPH + 5 Malonyl-acyl-carrierprotein- + Fatty Acid (n-C5:0 ACP) -> 5 H2O + 5 CO2 + 10 NADP + 5 ACP + pentadecanoyl-ACP (n-C15:0ACP)  (cytosol)
   Genes: NZ_CP032707_1_2507340_2506090 or NZ_CP032707_1_32510_31239 or NZ_CP032707_1_981574_982797

54. b-ketoacyl synthetase (Iso-C16:0), EC 2.3.1.179, 2.3.1.41
   15 H+ + 10 NADPH + 5 Malonyl-acyl-carrierprotein- + Iso-C6:0 ACP -> 5 H2O + 5 CO2 + 10 NADP + 5 ACP + Iso-C16:0 ACP  (cytosol)
   Genes: NZ_CP032707_1_2507340_2506090 or NZ_CP032707_1_32510_31239 or NZ_CP032707_1_981574_982797

55. b-ketoacyl synthetase (C17:0), EC 2.3.1.179, 2.3.1.41
   18 H+ + 12 NADPH + 6 Malonyl-acyl-carrierprotein- + Fatty Acid (n-C5:0 ACP) -> 6 H2O + 6 CO2 + 12 NADP + 6 ACP + heptadecanoyl-ACP (n-C17:0ACP)  (cytosol)
   Genes: NZ_CP032707_1_2507340_2506090 or NZ_CP032707_1_32510_31239 or NZ_CP032707_1_981574_982797

56. MALONYL-ACPDECARBOX-RXN, EC 2.3.1.179, 2.3.1.41
   H+ + Malonyl-acyl-carrierprotein- -> CO2 + Acetyl-ACP  (cytosol)
   Genes: NZ_CP032707_1_2507340_2506090 or NZ_CP032707_1_32510_31239 or NZ_CP032707_1_981574_982797

57. Acyl-[acyl-carrier-protein]:malonyl-[acyl-carrier-protein] C-acyltransferase (decarboxylating), EC 2.3.1.179, 2.3.1.41
   H+ + Malonyl-acyl-carrierprotein- + Acetyl-ACP -> CO2 + Acetoacetyl-ACP + ACP  (cytosol)
   Genes: NZ_CP032707_1_187914_189416 or NZ_CP032707_1_2507340_2506090 or NZ_CP032707_1_2546047_2547633 or NZ_CP032707_1_2792809_2791844 or NZ_CP032707_1_32510_31239 or NZ_CP032707_1_981574_982797

Genes: NZ_CP032707_1_1225646_1224900, NZ_CP032707_1_187914_189416, NZ_CP032707_1_2546047_2547633, NZ_CP032707_1_980989_981471, NZ_CP032707_1_33795_33058, NZ_CP032707_1_2507340_2506090, NZ_CP032707_1_2792809_2791844, NZ_CP032707_1_32510_31239, NZ_CP032707_1_981574_982797

Subsystem: gondoate biosynthesis (anaerobic)